One subsystem of 1297617.0 (lanl/friendlyNets), a genome-scale metabolic model of Intestinimonas butyriciproducens: 3 reactions and 11 genes.
The model file names no subsystems; reactions are grouped by the subsystem or pathway that their identifiers have in BiGG, VMH, KEGG or MetaCyc, so a group may be only a fragment of its pathway.

1. (S)-3-Hydroxybutanoyl-CoA:NADP+ oxidoreductase, EC 1.1.1.157
   NADP + (S)-3-Hydroxybutyryl-CoA ⇌ NADPH + Acetoacetyl-CoA + H+  (cytosol)
   Genes: SRB521_RS13475 or SRB521_RS03225 or SRB521_RS03255 or SRB521_RS12130 or SRB521_RS15045 or SRB521_RS03115

2. Succinyl-CoA:3-oxoadipate CoA-transferase, EC 2.8.3.6
   Succinyl-CoA + 3-Oxoadipate + 5 H+ ⇌ 3-Oxoadipyl-CoA + Succinate  (cytosol)
   Genes: SRB521_RS13950 or SRB521_RS14785 or SRB521_RS04120 or SRB521_RS14780

3. 4-Carboxymuconolactone carboxy-lyase, EC 4.1.1.44
   4-Carboxymuconolactone + H+ → 3-oxoadipate-enol-lactone + CO2  (cytosol)
   Genes: SRB521_RS11920

Genes: SRB521_RS13475, SRB521_RS03225, SRB521_RS03255, SRB521_RS12130, SRB521_RS15045, SRB521_RS03115, SRB521_RS13950, SRB521_RS14785, SRB521_RS04120, SRB521_RS14780, SRB521_RS11920

Subsystem: Benzoate degradation